One subsystem of The Consensus Genome-Scale Metabolic Model of Yeast (vttresearch/Comp2GPR), a genome-scale metabolic model of Saccharomyces cerevisiae S288C: 170 reactions (part 2 of 2).

reaction | equation | compartment | EC | gene rule | PMID
IPC synthase (PI (1-16:0, 2-16:1) ceramide-2 (C26)) | ceramide-2 (C26) [Golgi] + 1-phosphatidyl-1D-myo-inositol (1-16:0, 2-16:1) [Golgi membrane] → inositol-P-ceramide B (C26) [Golgi] + diglyceride (1-16:0, 2-16:1) [Golgi membrane] | several | 2.-.-.- | - | 18296751, 9092515
MIPC synthase | GDP-alpha-D-mannose + inositol-P-ceramide B (C26) → GDP + H+ + mannosylinositol phosphorylceramide B (C26) | Golgi | 2.-.-.-, 2.4.-.- | - | 12954640, 18296751
inositolphosphotransferase (PI (1-16:0, 2-16:1) MIPC-B (C26)) | mannosylinositol phosphorylceramide B (C26) [Golgi] + 1-phosphatidyl-1D-myo-inositol (1-16:0, 2-16:1) [Golgi membrane] → inositol phosphomannosylinositol phosphoceramide B (C26) [Golgi] + diglyceride (1-16:0, 2-16:1) [Golgi membrane] | several | 2.-.-.- | - | 18296751, 9368028
inositolphosphotransferase (PI (1-16:1, 2-16:1) MIPC-B (C26)) | mannosylinositol phosphorylceramide B (C26) [Golgi] + 1-phosphatidyl-1D-myo-inositol (1-16:1, 2-16:1) [Golgi membrane] → inositol phosphomannosylinositol phosphoceramide B (C26) [Golgi] + diglyceride (1-16:1, 2-16:1) [Golgi membrane] | several | 2.-.-.- | - | 18296751, 9368028
inositolphosphotransferase (PI (1-18:0, 2-16:1) MIPC-B (C26)) | mannosylinositol phosphorylceramide B (C26) [Golgi] + 1-phosphatidyl-1D-myo-inositol (1-18:0, 2-16:1) [Golgi membrane] → inositol phosphomannosylinositol phosphoceramide B (C26) [Golgi] + diglyceride (1-18:0, 2-16:1) [Golgi membrane] | several | 2.-.-.- | - | 18296751, 9368028
inositolphosphotransferase (PI (1-18:1, 2-16:1) MIPC-B (C26)) | mannosylinositol phosphorylceramide B (C26) [Golgi] + 1-phosphatidyl-1D-myo-inositol (1-18:1, 2-16:1) [Golgi membrane] → inositol phosphomannosylinositol phosphoceramide B (C26) [Golgi] + diglyceride (1-18:1, 2-16:1) [Golgi membrane] | several | 2.-.-.- | - | 18296751, 9368028
inositolphosphotransferase (PI (1-16:0, 2-18:1) MIPC-B (C26)) | mannosylinositol phosphorylceramide B (C26) [Golgi] + 1-phosphatidyl-1D-myo-inositol (1-16:0, 2-18:1) [Golgi membrane] → inositol phosphomannosylinositol phosphoceramide B (C26) [Golgi] + diglyceride (1-16:0, 2-18:1) [Golgi membrane] | several | 2.-.-.- | - | 18296751, 9368028
inositolphosphotransferase (PI (1-16:1, 2-18:1) MIPC-B (C26)) | mannosylinositol phosphorylceramide B (C26) [Golgi] + 1-phosphatidyl-1D-myo-inositol (1-16:1, 2-18:1) [Golgi membrane] → inositol phosphomannosylinositol phosphoceramide B (C26) [Golgi] + diglyceride (1-16:1, 2-18:1) [Golgi membrane] | several | 2.-.-.- | - | 18296751, 9368028
inositolphosphotransferase (PI (1-18:0, 2-18:1) MIPC-B (C26)) | mannosylinositol phosphorylceramide B (C26) [Golgi] + 1-phosphatidyl-1D-myo-inositol (1-18:0, 2-18:1) [Golgi membrane] → inositol phosphomannosylinositol phosphoceramide B (C26) [Golgi] + diglyceride (1-18:0, 2-18:1) [Golgi membrane] | several | 2.-.-.- | - | 18296751, 9368028
inositolphosphotransferase (PI (1-18:1, 2-18:1) MIPC-B (C26)) | mannosylinositol phosphorylceramide B (C26) [Golgi] + 1-phosphatidyl-1D-myo-inositol (1-18:1, 2-18:1) [Golgi membrane] → inositol phosphomannosylinositol phosphoceramide B (C26) [Golgi] + diglyceride (1-18:1, 2-18:1) [Golgi membrane] | several | 2.-.-.- | - | 18296751, 9368028
IPC synthase (PI (1-16:1, 2-16:1) ceramide-2 (C26)) | ceramide-2 (C26) [Golgi] + 1-phosphatidyl-1D-myo-inositol (1-16:1, 2-16:1) [Golgi membrane] → inositol-P-ceramide B (C26) [Golgi] + diglyceride (1-16:1, 2-16:1) [Golgi membrane] | several | 2.-.-.- | - | 18296751, 9092515
IPC synthase (PI (1-18:0, 2-16:1) ceramide-2 (C26)) | ceramide-2 (C26) [Golgi] + 1-phosphatidyl-1D-myo-inositol (1-18:0, 2-16:1) [Golgi membrane] → inositol-P-ceramide B (C26) [Golgi] + diglyceride (1-18:0, 2-16:1) [Golgi membrane] | several | 2.-.-.- | - | 18296751, 9092515
IPC synthase (PI (1-18:1, 2-16:1) ceramide-2 (C26)) | ceramide-2 (C26) [Golgi] + 1-phosphatidyl-1D-myo-inositol (1-18:1, 2-16:1) [Golgi membrane] → inositol-P-ceramide B (C26) [Golgi] + diglyceride (1-18:1, 2-16:1) [Golgi membrane] | several | 2.-.-.- | - | 18296751, 9092515
IPC synthase (PI (1-16:0, 2-18:1) ceramide-2 (C26)) | ceramide-2 (C26) [Golgi] + 1-phosphatidyl-1D-myo-inositol (1-16:0, 2-18:1) [Golgi membrane] → inositol-P-ceramide B (C26) [Golgi] + diglyceride (1-16:0, 2-18:1) [Golgi membrane] | several | 2.-.-.- | - | 18296751, 9092515
IPC synthase (PI (1-16:1, 2-18:1) ceramide-2 (C26)) | ceramide-2 (C26) [Golgi] + 1-phosphatidyl-1D-myo-inositol (1-16:1, 2-18:1) [Golgi membrane] → inositol-P-ceramide B (C26) [Golgi] + diglyceride (1-16:1, 2-18:1) [Golgi membrane] | several | 2.-.-.- | - | 18296751, 9092515
IPC synthase (PI (1-18:0, 2-18:1) ceramide-2 (C26)) | ceramide-2 (C26) [Golgi] + 1-phosphatidyl-1D-myo-inositol (1-18:0, 2-18:1) [Golgi membrane] → inositol-P-ceramide B (C26) [Golgi] + diglyceride (1-18:0, 2-18:1) [Golgi membrane] | several | 2.-.-.- | - | 18296751, 9092515
IPC synthase (PI (1-18:1, 2-18:1) ceramide-2 (C26)) | ceramide-2 (C26) [Golgi] + 1-phosphatidyl-1D-myo-inositol (1-18:1, 2-18:1) [Golgi membrane] → inositol-P-ceramide B (C26) [Golgi] + diglyceride (1-18:1, 2-18:1) [Golgi membrane] | several | 2.-.-.- | - | 18296751, 9092515
IPC synthase (PI (1-16:0, 2-16:1) ceramide-3 (C24)) | ceramide-3 (C24) [Golgi] + 1-phosphatidyl-1D-myo-inositol (1-16:0, 2-16:1) [Golgi membrane] → inositol-P-ceramide C (C24) [Golgi] + diglyceride (1-16:0, 2-16:1) [Golgi membrane] | several | 2.-.-.- | - | 18296751, 9092515
MIPC synthase | GDP-alpha-D-mannose + inositol-P-ceramide C (C24) → GDP + H+ + mannosylinositol phosphorylceramide C (C24) | Golgi | 2.-.-.-, 2.4.-.- | - | 12954640, 18296751
inositolphosphotransferase (PI (1-16:0, 2-16:1) MIPC-C (C24)) | mannosylinositol phosphorylceramide C (C24) [Golgi] + 1-phosphatidyl-1D-myo-inositol (1-16:0, 2-16:1) [Golgi membrane] → inositol phosphomannosylinositol phosphoceramide C (C24) [Golgi] + diglyceride (1-16:0, 2-16:1) [Golgi membrane] | several | 2.-.-.- | - | 18296751, 9368028
inositolphosphotransferase (PI (1-16:1, 2-16:1) MIPC-C (C24)) | mannosylinositol phosphorylceramide C (C24) [Golgi] + 1-phosphatidyl-1D-myo-inositol (1-16:1, 2-16:1) [Golgi membrane] → inositol phosphomannosylinositol phosphoceramide C (C24) [Golgi] + diglyceride (1-16:1, 2-16:1) [Golgi membrane] | several | 2.-.-.- | - | 18296751, 9368028
inositolphosphotransferase (PI (1-18:0, 2-16:1) MIPC-C (C24)) | mannosylinositol phosphorylceramide C (C24) [Golgi] + 1-phosphatidyl-1D-myo-inositol (1-18:0, 2-16:1) [Golgi membrane] → inositol phosphomannosylinositol phosphoceramide C (C24) [Golgi] + diglyceride (1-18:0, 2-16:1) [Golgi membrane] | several | 2.-.-.- | - | 18296751, 9368028
inositolphosphotransferase (PI (1-18:1, 2-16:1) MIPC-C (C24)) | mannosylinositol phosphorylceramide C (C24) [Golgi] + 1-phosphatidyl-1D-myo-inositol (1-18:1, 2-16:1) [Golgi membrane] → inositol phosphomannosylinositol phosphoceramide C (C24) [Golgi] + diglyceride (1-18:1, 2-16:1) [Golgi membrane] | several | 2.-.-.- | - | 18296751, 9368028
inositolphosphotransferase (PI (1-16:0, 2-18:1) MIPC-C (C24)) | mannosylinositol phosphorylceramide C (C24) [Golgi] + 1-phosphatidyl-1D-myo-inositol (1-16:0, 2-18:1) [Golgi membrane] → inositol phosphomannosylinositol phosphoceramide C (C24) [Golgi] + diglyceride (1-16:0, 2-18:1) [Golgi membrane] | several | 2.-.-.- | - | 18296751, 9368028
inositolphosphotransferase (PI (1-16:1, 2-18:1) MIPC-C (C24)) | mannosylinositol phosphorylceramide C (C24) [Golgi] + 1-phosphatidyl-1D-myo-inositol (1-16:1, 2-18:1) [Golgi membrane] → inositol phosphomannosylinositol phosphoceramide C (C24) [Golgi] + diglyceride (1-16:1, 2-18:1) [Golgi membrane] | several | 2.-.-.- | - | 18296751, 9368028
inositolphosphotransferase (PI (1-18:0, 2-18:1) MIPC-C (C24)) | mannosylinositol phosphorylceramide C (C24) [Golgi] + 1-phosphatidyl-1D-myo-inositol (1-18:0, 2-18:1) [Golgi membrane] → inositol phosphomannosylinositol phosphoceramide C (C24) [Golgi] + diglyceride (1-18:0, 2-18:1) [Golgi membrane] | several | 2.-.-.- | - | 18296751, 9368028
inositolphosphotransferase (PI (1-18:1, 2-18:1) MIPC-C (C24)) | mannosylinositol phosphorylceramide C (C24) [Golgi] + 1-phosphatidyl-1D-myo-inositol (1-18:1, 2-18:1) [Golgi membrane] → inositol phosphomannosylinositol phosphoceramide C (C24) [Golgi] + diglyceride (1-18:1, 2-18:1) [Golgi membrane] | several | 2.-.-.- | - | 18296751, 9368028
IPC synthase (PI (1-16:1, 2-16:1) ceramide-3 (C24)) | ceramide-3 (C24) [Golgi] + 1-phosphatidyl-1D-myo-inositol (1-16:1, 2-16:1) [Golgi membrane] → inositol-P-ceramide C (C24) [Golgi] + diglyceride (1-16:1, 2-16:1) [Golgi membrane] | several | 2.-.-.- | - | 18296751, 9092515
IPC synthase (PI (1-18:0, 2-16:1) ceramide-3 (C24)) | ceramide-3 (C24) [Golgi] + 1-phosphatidyl-1D-myo-inositol (1-18:0, 2-16:1) [Golgi membrane] → inositol-P-ceramide C (C24) [Golgi] + diglyceride (1-18:0, 2-16:1) [Golgi membrane] | several | 2.-.-.- | - | 18296751, 9092515
IPC synthase (PI (1-18:1, 2-16:1) ceramide-3 (C24)) | ceramide-3 (C24) [Golgi] + 1-phosphatidyl-1D-myo-inositol (1-18:1, 2-16:1) [Golgi membrane] → inositol-P-ceramide C (C24) [Golgi] + diglyceride (1-18:1, 2-16:1) [Golgi membrane] | several | 2.-.-.- | - | 18296751, 9092515
IPC synthase (PI (1-16:0, 2-18:1) ceramide-3 (C24)) | ceramide-3 (C24) [Golgi] + 1-phosphatidyl-1D-myo-inositol (1-16:0, 2-18:1) [Golgi membrane] → inositol-P-ceramide C (C24) [Golgi] + diglyceride (1-16:0, 2-18:1) [Golgi membrane] | several | 2.-.-.- | - | 18296751, 9092515
IPC synthase (PI (1-16:1, 2-18:1) ceramide-3 (C24)) | ceramide-3 (C24) [Golgi] + 1-phosphatidyl-1D-myo-inositol (1-16:1, 2-18:1) [Golgi membrane] → inositol-P-ceramide C (C24) [Golgi] + diglyceride (1-16:1, 2-18:1) [Golgi membrane] | several | 2.-.-.- | - | 18296751, 9092515
IPC synthase (PI (1-18:0, 2-18:1) ceramide-3 (C24)) | ceramide-3 (C24) [Golgi] + 1-phosphatidyl-1D-myo-inositol (1-18:0, 2-18:1) [Golgi membrane] → inositol-P-ceramide C (C24) [Golgi] + diglyceride (1-18:0, 2-18:1) [Golgi membrane] | several | 2.-.-.- | - | 18296751, 9092515
IPC synthase (PI (1-18:1, 2-18:1) ceramide-3 (C24)) | ceramide-3 (C24) [Golgi] + 1-phosphatidyl-1D-myo-inositol (1-18:1, 2-18:1) [Golgi membrane] → inositol-P-ceramide C (C24) [Golgi] + diglyceride (1-18:1, 2-18:1) [Golgi membrane] | several | 2.-.-.- | - | 18296751, 9092515
IPC synthase (PI (1-16:0, 2-16:1) ceramide-3 (C26)) | ceramide-3 (C26) [Golgi] + 1-phosphatidyl-1D-myo-inositol (1-16:0, 2-16:1) [Golgi membrane] → inositol-P-ceramide C (C26) [Golgi] + diglyceride (1-16:0, 2-16:1) [Golgi membrane] | several | 2.-.-.- | - | 18296751, 9092515
MIPC synthase | GDP-alpha-D-mannose + inositol-P-ceramide C (C26) → GDP + H+ + mannosylinositol phosphorylceramide C (C26) | Golgi | 2.-.-.-, 2.4.-.- | - | 12954640, 18296751
inositolphosphotransferase (PI (1-16:0, 2-16:1) MIPC-C (C26)) | mannosylinositol phosphorylceramide C (C26) [Golgi] + 1-phosphatidyl-1D-myo-inositol (1-16:0, 2-16:1) [Golgi membrane] → inositol phosphomannosylinositol phosphoceramide C (C26) [Golgi] + diglyceride (1-16:0, 2-16:1) [Golgi membrane] | several | 2.-.-.- | - | 18296751, 9368028
inositolphosphotransferase (PI (1-16:1, 2-16:1) MIPC-C (C26)) | mannosylinositol phosphorylceramide C (C26) [Golgi] + 1-phosphatidyl-1D-myo-inositol (1-16:1, 2-16:1) [Golgi membrane] → inositol phosphomannosylinositol phosphoceramide C (C26) [Golgi] + diglyceride (1-16:1, 2-16:1) [Golgi membrane] | several | 2.-.-.- | - | 18296751, 9368028
inositolphosphotransferase (PI (1-18:0, 2-16:1) MIPC-C (C26)) | mannosylinositol phosphorylceramide C (C26) [Golgi] + 1-phosphatidyl-1D-myo-inositol (1-18:0, 2-16:1) [Golgi membrane] → inositol phosphomannosylinositol phosphoceramide C (C26) [Golgi] + diglyceride (1-18:0, 2-16:1) [Golgi membrane] | several | 2.-.-.- | - | 18296751, 9368028
inositolphosphotransferase (PI (1-18:1, 2-16:1) MIPC-C (C26)) | mannosylinositol phosphorylceramide C (C26) [Golgi] + 1-phosphatidyl-1D-myo-inositol (1-18:1, 2-16:1) [Golgi membrane] → inositol phosphomannosylinositol phosphoceramide C (C26) [Golgi] + diglyceride (1-18:1, 2-16:1) [Golgi membrane] | several | 2.-.-.- | - | 18296751, 9368028
inositolphosphotransferase (PI (1-16:0, 2-18:1) MIPC-C (C26)) | mannosylinositol phosphorylceramide C (C26) [Golgi] + 1-phosphatidyl-1D-myo-inositol (1-16:0, 2-18:1) [Golgi membrane] → inositol phosphomannosylinositol phosphoceramide C (C26) [Golgi] + diglyceride (1-16:0, 2-18:1) [Golgi membrane] | several | 2.-.-.- | - | 18296751, 9368028
inositolphosphotransferase (PI (1-16:1, 2-18:1) MIPC-C (C26)) | mannosylinositol phosphorylceramide C (C26) [Golgi] + 1-phosphatidyl-1D-myo-inositol (1-16:1, 2-18:1) [Golgi membrane] → inositol phosphomannosylinositol phosphoceramide C (C26) [Golgi] + diglyceride (1-16:1, 2-18:1) [Golgi membrane] | several | 2.-.-.- | - | 18296751, 9368028
inositolphosphotransferase (PI (1-18:0, 2-18:1) MIPC-C (C26)) | mannosylinositol phosphorylceramide C (C26) [Golgi] + 1-phosphatidyl-1D-myo-inositol (1-18:0, 2-18:1) [Golgi membrane] → inositol phosphomannosylinositol phosphoceramide C (C26) [Golgi] + diglyceride (1-18:0, 2-18:1) [Golgi membrane] | several | 2.-.-.- | - | 18296751, 9368028
inositolphosphotransferase (PI (1-18:1, 2-18:1) MIPC-C (C26)) | mannosylinositol phosphorylceramide C (C26) [Golgi] + 1-phosphatidyl-1D-myo-inositol (1-18:1, 2-18:1) [Golgi membrane] → inositol phosphomannosylinositol phosphoceramide C (C26) [Golgi] + diglyceride (1-18:1, 2-18:1) [Golgi membrane] | several | 2.-.-.- | - | 18296751, 9368028
IPC synthase (PI (1-16:1, 2-16:1) ceramide-3 (C26)) | ceramide-3 (C26) [Golgi] + 1-phosphatidyl-1D-myo-inositol (1-16:1, 2-16:1) [Golgi membrane] → inositol-P-ceramide C (C26) [Golgi] + diglyceride (1-16:1, 2-16:1) [Golgi membrane] | several | 2.-.-.- | - | 18296751, 9092515
IPC synthase (PI (1-18:0, 2-16:1) ceramide-3 (C26)) | ceramide-3 (C26) [Golgi] + 1-phosphatidyl-1D-myo-inositol (1-18:0, 2-16:1) [Golgi membrane] → inositol-P-ceramide C (C26) [Golgi] + diglyceride (1-18:0, 2-16:1) [Golgi membrane] | several | 2.-.-.- | - | 18296751, 9092515
IPC synthase (PI (1-18:1, 2-16:1) ceramide-3 (C26)) | ceramide-3 (C26) [Golgi] + 1-phosphatidyl-1D-myo-inositol (1-18:1, 2-16:1) [Golgi membrane] → inositol-P-ceramide C (C26) [Golgi] + diglyceride (1-18:1, 2-16:1) [Golgi membrane] | several | 2.-.-.- | - | 18296751, 9092515
IPC synthase (PI (1-16:0, 2-18:1) ceramide-3 (C26)) | ceramide-3 (C26) [Golgi] + 1-phosphatidyl-1D-myo-inositol (1-16:0, 2-18:1) [Golgi membrane] → inositol-P-ceramide C (C26) [Golgi] + diglyceride (1-16:0, 2-18:1) [Golgi membrane] | several | 2.-.-.- | - | 18296751, 9092515
IPC synthase (PI (1-16:1, 2-18:1) ceramide-3 (C26)) | ceramide-3 (C26) [Golgi] + 1-phosphatidyl-1D-myo-inositol (1-16:1, 2-18:1) [Golgi membrane] → inositol-P-ceramide C (C26) [Golgi] + diglyceride (1-16:1, 2-18:1) [Golgi membrane] | several | 2.-.-.- | - | 18296751, 9092515
IPC synthase (PI (1-18:0, 2-18:1) ceramide-3 (C26)) | ceramide-3 (C26) [Golgi] + 1-phosphatidyl-1D-myo-inositol (1-18:0, 2-18:1) [Golgi membrane] → inositol-P-ceramide C (C26) [Golgi] + diglyceride (1-18:0, 2-18:1) [Golgi membrane] | several | 2.-.-.- | - | 18296751, 9092515
IPC synthase (PI (1-18:1, 2-18:1) ceramide-3 (C26)) | ceramide-3 (C26) [Golgi] + 1-phosphatidyl-1D-myo-inositol (1-18:1, 2-18:1) [Golgi membrane] → inositol-P-ceramide C (C26) [Golgi] + diglyceride (1-18:1, 2-18:1) [Golgi membrane] | several | 2.-.-.- | - | 18296751, 9092515
IPC synthase (PI (1-16:0, 2-16:1) ceramide-4 (C24)) | ceramide-4 (C24) [Golgi] + 1-phosphatidyl-1D-myo-inositol (1-16:0, 2-16:1) [Golgi membrane] → inositol-P-ceramide D (C24) [Golgi] + diglyceride (1-16:0, 2-16:1) [Golgi membrane] | several | 2.-.-.- | - | 18296751, 9092515
MIPC synthase | GDP-alpha-D-mannose + inositol-P-ceramide D (C24) → GDP + H+ + mannosylinositol phosphorylceramide D (C24) | Golgi | 2.-.-.-, 2.4.-.- | - | 12954640, 18296751
inositolphosphotransferase (PI (1-16:0, 2-16:1) MIPC-D (C24)) | mannosylinositol phosphorylceramide D (C24) [Golgi] + 1-phosphatidyl-1D-myo-inositol (1-16:0, 2-16:1) [Golgi membrane] → inositol phosphomannosylinositol phosphoceramide D (C24) [Golgi] + diglyceride (1-16:0, 2-16:1) [Golgi membrane] | several | 2.-.-.- | - | 18296751, 9368028
inositolphosphotransferase (PI (1-16:1, 2-16:1) MIPC-D (C24)) | mannosylinositol phosphorylceramide D (C24) [Golgi] + 1-phosphatidyl-1D-myo-inositol (1-16:1, 2-16:1) [Golgi membrane] → inositol phosphomannosylinositol phosphoceramide D (C24) [Golgi] + diglyceride (1-16:1, 2-16:1) [Golgi membrane] | several | 2.-.-.- | - | 18296751, 9368028
inositolphosphotransferase (PI (1-18:0, 2-16:1) MIPC-D (C24)) | mannosylinositol phosphorylceramide D (C24) [Golgi] + 1-phosphatidyl-1D-myo-inositol (1-18:0, 2-16:1) [Golgi membrane] → inositol phosphomannosylinositol phosphoceramide D (C24) [Golgi] + diglyceride (1-18:0, 2-16:1) [Golgi membrane] | several | 2.-.-.- | - | 18296751, 9368028
inositolphosphotransferase (PI (1-18:1, 2-16:1) MIPC-D (C24)) | mannosylinositol phosphorylceramide D (C24) [Golgi] + 1-phosphatidyl-1D-myo-inositol (1-18:1, 2-16:1) [Golgi membrane] → inositol phosphomannosylinositol phosphoceramide D (C24) [Golgi] + diglyceride (1-18:1, 2-16:1) [Golgi membrane] | several | 2.-.-.- | - | 18296751, 9368028
inositolphosphotransferase (PI (1-16:0, 2-18:1) MIPC-D (C24)) | mannosylinositol phosphorylceramide D (C24) [Golgi] + 1-phosphatidyl-1D-myo-inositol (1-16:0, 2-18:1) [Golgi membrane] → inositol phosphomannosylinositol phosphoceramide D (C24) [Golgi] + diglyceride (1-16:0, 2-18:1) [Golgi membrane] | several | 2.-.-.- | - | 18296751, 9368028
inositolphosphotransferase (PI (1-16:1, 2-18:1) MIPC-D (C24)) | mannosylinositol phosphorylceramide D (C24) [Golgi] + 1-phosphatidyl-1D-myo-inositol (1-16:1, 2-18:1) [Golgi membrane] → inositol phosphomannosylinositol phosphoceramide D (C24) [Golgi] + diglyceride (1-16:1, 2-18:1) [Golgi membrane] | several | 2.-.-.- | - | 18296751, 9368028
inositolphosphotransferase (PI (1-18:0, 2-18:1) MIPC-D (C24)) | mannosylinositol phosphorylceramide D (C24) [Golgi] + 1-phosphatidyl-1D-myo-inositol (1-18:0, 2-18:1) [Golgi membrane] → inositol phosphomannosylinositol phosphoceramide D (C24) [Golgi] + diglyceride (1-18:0, 2-18:1) [Golgi membrane] | several | 2.-.-.- | - | 18296751, 9368028
inositolphosphotransferase (PI (1-18:1, 2-18:1) MIPC-D (C24)) | mannosylinositol phosphorylceramide D (C24) [Golgi] + 1-phosphatidyl-1D-myo-inositol (1-18:1, 2-18:1) [Golgi membrane] → inositol phosphomannosylinositol phosphoceramide D (C24) [Golgi] + diglyceride (1-18:1, 2-18:1) [Golgi membrane] | several | 2.-.-.- | - | 18296751, 9368028
IPC synthase (PI (1-16:1, 2-16:1) ceramide-4 (C24)) | ceramide-4 (C24) [Golgi] + 1-phosphatidyl-1D-myo-inositol (1-16:1, 2-16:1) [Golgi membrane] → inositol-P-ceramide D (C24) [Golgi] + diglyceride (1-16:1, 2-16:1) [Golgi membrane] | several | 2.-.-.- | - | 18296751, 9092515
IPC synthase (PI (1-18:0, 2-16:1) ceramide-4 (C24)) | ceramide-4 (C24) [Golgi] + 1-phosphatidyl-1D-myo-inositol (1-18:0, 2-16:1) [Golgi membrane] → inositol-P-ceramide D (C24) [Golgi] + diglyceride (1-18:0, 2-16:1) [Golgi membrane] | several | 2.-.-.- | - | 18296751, 9092515
IPC synthase (PI (1-18:1, 2-16:1) ceramide-4 (C24)) | ceramide-4 (C24) [Golgi] + 1-phosphatidyl-1D-myo-inositol (1-18:1, 2-16:1) [Golgi membrane] → inositol-P-ceramide D (C24) [Golgi] + diglyceride (1-18:1, 2-16:1) [Golgi membrane] | several | 2.-.-.- | - | 18296751, 9092515
IPC synthase (PI (1-16:0, 2-18:1) ceramide-4 (C24)) | ceramide-4 (C24) [Golgi] + 1-phosphatidyl-1D-myo-inositol (1-16:0, 2-18:1) [Golgi membrane] → inositol-P-ceramide D (C24) [Golgi] + diglyceride (1-16:0, 2-18:1) [Golgi membrane] | several | 2.-.-.- | - | 18296751, 9092515
IPC synthase (PI (1-16:1, 2-18:1) ceramide-4 (C24)) | ceramide-4 (C24) [Golgi] + 1-phosphatidyl-1D-myo-inositol (1-16:1, 2-18:1) [Golgi membrane] → inositol-P-ceramide D (C24) [Golgi] + diglyceride (1-16:1, 2-18:1) [Golgi membrane] | several | 2.-.-.- | - | 18296751, 9092515
IPC synthase (PI (1-18:0, 2-18:1) ceramide-4 (C24)) | ceramide-4 (C24) [Golgi] + 1-phosphatidyl-1D-myo-inositol (1-18:0, 2-18:1) [Golgi membrane] → inositol-P-ceramide D (C24) [Golgi] + diglyceride (1-18:0, 2-18:1) [Golgi membrane] | several | 2.-.-.- | - | 18296751, 9092515
IPC synthase (PI (1-18:1, 2-18:1) ceramide-4 (C24)) | ceramide-4 (C24) [Golgi] + 1-phosphatidyl-1D-myo-inositol (1-18:1, 2-18:1) [Golgi membrane] → inositol-P-ceramide D (C24) [Golgi] + diglyceride (1-18:1, 2-18:1) [Golgi membrane] | several | 2.-.-.- | - | 18296751, 9092515
IPC synthase (PI (1-16:0, 2-16:1) ceramide-4 (C26)) | ceramide-4 (C26) [Golgi] + 1-phosphatidyl-1D-myo-inositol (1-16:0, 2-16:1) [Golgi membrane] → inositol-P-ceramide D (C26) [Golgi] + diglyceride (1-16:0, 2-16:1) [Golgi membrane] | several | 2.-.-.- | - | 18296751, 9092515
MIPC synthase | GDP-alpha-D-mannose + inositol-P-ceramide D (C26) → GDP + H+ + mannosylinositol phosphorylceramide D (C26) | Golgi | 2.-.-.-, 2.4.-.- | - | 12954640, 18296751
inositolphosphotransferase (PI (1-16:0, 2-16:1) MIPC-D (C26)) | mannosylinositol phosphorylceramide D (C26) [Golgi] + 1-phosphatidyl-1D-myo-inositol (1-16:0, 2-16:1) [Golgi membrane] → inositol phosphomannosylinositol phosphoceramide D (C26) [Golgi] + diglyceride (1-16:0, 2-16:1) [Golgi membrane] | several | 2.-.-.- | - | 18296751, 9368028
inositolphosphotransferase (PI (1-16:1, 2-16:1) MIPC-D (C26)) | mannosylinositol phosphorylceramide D (C26) [Golgi] + 1-phosphatidyl-1D-myo-inositol (1-16:1, 2-16:1) [Golgi membrane] → inositol phosphomannosylinositol phosphoceramide D (C26) [Golgi] + diglyceride (1-16:1, 2-16:1) [Golgi membrane] | several | 2.-.-.- | - | 18296751, 9368028
inositolphosphotransferase (PI (1-18:0, 2-16:1) MIPC-D (C26)) | mannosylinositol phosphorylceramide D (C26) [Golgi] + 1-phosphatidyl-1D-myo-inositol (1-18:0, 2-16:1) [Golgi membrane] → inositol phosphomannosylinositol phosphoceramide D (C26) [Golgi] + diglyceride (1-18:0, 2-16:1) [Golgi membrane] | several | 2.-.-.- | - | 18296751, 9368028
inositolphosphotransferase (PI (1-18:1, 2-16:1) MIPC-D (C26)) | mannosylinositol phosphorylceramide D (C26) [Golgi] + 1-phosphatidyl-1D-myo-inositol (1-18:1, 2-16:1) [Golgi membrane] → inositol phosphomannosylinositol phosphoceramide D (C26) [Golgi] + diglyceride (1-18:1, 2-16:1) [Golgi membrane] | several | 2.-.-.- | - | 18296751, 9368028
inositolphosphotransferase (PI (1-16:0, 2-18:1) MIPC-D (C26)) | mannosylinositol phosphorylceramide D (C26) [Golgi] + 1-phosphatidyl-1D-myo-inositol (1-16:0, 2-18:1) [Golgi membrane] → inositol phosphomannosylinositol phosphoceramide D (C26) [Golgi] + diglyceride (1-16:0, 2-18:1) [Golgi membrane] | several | 2.-.-.- | - | 18296751, 9368028
inositolphosphotransferase (PI (1-16:1, 2-18:1) MIPC-D (C26)) | mannosylinositol phosphorylceramide D (C26) [Golgi] + 1-phosphatidyl-1D-myo-inositol (1-16:1, 2-18:1) [Golgi membrane] → inositol phosphomannosylinositol phosphoceramide D (C26) [Golgi] + diglyceride (1-16:1, 2-18:1) [Golgi membrane] | several | 2.-.-.- | - | 18296751, 9368028
inositolphosphotransferase (PI (1-18:0, 2-18:1) MIPC-D (C26)) | mannosylinositol phosphorylceramide D (C26) [Golgi] + 1-phosphatidyl-1D-myo-inositol (1-18:0, 2-18:1) [Golgi membrane] → inositol phosphomannosylinositol phosphoceramide D (C26) [Golgi] + diglyceride (1-18:0, 2-18:1) [Golgi membrane] | several | 2.-.-.- | - | 18296751, 9368028
inositolphosphotransferase (PI (1-18:1, 2-18:1) MIPC-D (C26)) | mannosylinositol phosphorylceramide D (C26) [Golgi] + 1-phosphatidyl-1D-myo-inositol (1-18:1, 2-18:1) [Golgi membrane] → inositol phosphomannosylinositol phosphoceramide D (C26) [Golgi] + diglyceride (1-18:1, 2-18:1) [Golgi membrane] | several | 2.-.-.- | - | 18296751, 9368028
IPC synthase (PI (1-16:1, 2-16:1) ceramide-4 (C26)) | ceramide-4 (C26) [Golgi] + 1-phosphatidyl-1D-myo-inositol (1-16:1, 2-16:1) [Golgi membrane] → inositol-P-ceramide D (C26) [Golgi] + diglyceride (1-16:1, 2-16:1) [Golgi membrane] | several | 2.-.-.- | - | 18296751, 9092515
IPC synthase (PI (1-18:0, 2-16:1) ceramide-4 (C26)) | ceramide-4 (C26) [Golgi] + 1-phosphatidyl-1D-myo-inositol (1-18:0, 2-16:1) [Golgi membrane] → inositol-P-ceramide D (C26) [Golgi] + diglyceride (1-18:0, 2-16:1) [Golgi membrane] | several | 2.-.-.- | - | 18296751, 9092515
IPC synthase (PI (1-18:1, 2-16:1) ceramide-4 (C26)) | ceramide-4 (C26) [Golgi] + 1-phosphatidyl-1D-myo-inositol (1-18:1, 2-16:1) [Golgi membrane] → inositol-P-ceramide D (C26) [Golgi] + diglyceride (1-18:1, 2-16:1) [Golgi membrane] | several | 2.-.-.- | - | 18296751, 9092515
IPC synthase (PI (1-16:0, 2-18:1) ceramide-4 (C26)) | ceramide-4 (C26) [Golgi] + 1-phosphatidyl-1D-myo-inositol (1-16:0, 2-18:1) [Golgi membrane] → inositol-P-ceramide D (C26) [Golgi] + diglyceride (1-16:0, 2-18:1) [Golgi membrane] | several | 2.-.-.- | - | 18296751, 9092515
IPC synthase (PI (1-16:1, 2-18:1) ceramide-4 (C26)) | ceramide-4 (C26) [Golgi] + 1-phosphatidyl-1D-myo-inositol (1-16:1, 2-18:1) [Golgi membrane] → inositol-P-ceramide D (C26) [Golgi] + diglyceride (1-16:1, 2-18:1) [Golgi membrane] | several | 2.-.-.- | - | 18296751, 9092515
IPC synthase (PI (1-18:0, 2-18:1) ceramide-4 (C26)) | ceramide-4 (C26) [Golgi] + 1-phosphatidyl-1D-myo-inositol (1-18:0, 2-18:1) [Golgi membrane] → inositol-P-ceramide D (C26) [Golgi] + diglyceride (1-18:0, 2-18:1) [Golgi membrane] | several | 2.-.-.- | - | 18296751, 9092515
IPC synthase (PI (1-18:1, 2-18:1) ceramide-4 (C26)) | ceramide-4 (C26) [Golgi] + 1-phosphatidyl-1D-myo-inositol (1-18:1, 2-18:1) [Golgi membrane] → inositol-P-ceramide D (C26) [Golgi] + diglyceride (1-18:1, 2-18:1) [Golgi membrane] | several | 2.-.-.- | - | 18296751, 9092515

Subsystem: Sphingoglycolipid metabolism